Pathway: RNA degradation - Rickettsia prowazekii BuV67-CWPP
KEGG pathway rpo03018
Organism: Rickettsia prowazekii BuV67-CWPP (Prokaryotes > Bacteria > Alphaproteobacteria > Rickettsia)
Derived from the reference map by orthology, which does not show that the pathway is active here.
Class: Genetic Information Processing > Folding, sorting and degradation

Genes:
MA1_01145: RNA pyrophosphohydrolase [K08311; EC 3.6.1.-]
MA1_01240: ribonuclease E [K08300; EC 3.1.26.12]
MA1_02425: polynucleotide phosphorylase/polyadenylase [K00962; EC 2.7.7.8]
rho (MA1_02520): transcription termination factor Rho [K03628]
MA1_02145: hypothetical protein [K12574; EC 3.1.-.-]
dnaK (MA1_00895): molecular chaperone DnaK [K04043]
groEL (MA1_03005): chaperonin GroEL [K04077; EC 5.6.1.7]
MA1_00065: poly(A) polymerase [K00970; EC 2.7.7.19]
